Histidine Biosynthesis in Rubrobacter xylanophilus DSM 9941
Subsystem of Rubrobacter_xylanophilus_DSM_9941_SEED_model (yw595/SEED), a genome-scale metabolic model of Rubrobacter xylanophilus DSM 9941. It holds 9 reactions and 10 genes.

reaction | equation | compartment | EC | gene rule | PMID
5-Amino-2-oxopentanoate:2-oxoglutarate aminotransferase | 2-Oxoglutarate + L-histidinol-phosphate <=> L-Glutamate + imidazole acetol-phosphate | cytosol | 2.6.1.9 | peg.658 | -
L-Histidinol-phosphate phosphohydrolase | H2O + L-histidinol-phosphate => Phosphate + H+ + L-Histidinol | cytosol | 3.1.3.15 | (peg.2240) or (peg.628) | -
L-Histidinol:NAD+ oxidoreductase | NAD + L-Histidinol <=> NADH + H+ + L-Histidinal | cytosol | 1.1.1.23 | peg.1012 | -
L-Histidinal:NAD+ oxidoreductase | H2O + NAD + L-Histidinal <=> NADH + 2 H+ + L-Histidine | cytosol | 1.1.1.23 | peg.1012 | -
1-(5-Phospho-D-ribosyl)-ATP:pyrophosphate phosphoribosyl-transferase | ATP + PRPP => PPi + Phosphoribosyl-ATP | cytosol | 2.4.2.17 | peg.1010 and peg.1011 | -
Phosphoribosyl-ATP pyrophosphohydrolase | H2O + Phosphoribosyl-ATP => PPi + Phosphoribosyl-AMP | cytosol | 3.6.1.31 | peg.1868 | -
1-(5-phospho-D-ribosyl)-AMP 1,6-hydrolase | H2O + Phosphoribosyl-AMP <=> phosphoribosylformiminoaicar-phosphate | cytosol | 3.5.4.19 | peg.1868 | -
Imidazole-glycerol-3-phosphate synthase | L-Glutamine + phosphoribulosylformimino-AICAR-phosphate => L-Glutamate + H+ + D-erythro-imidazol-glycerol-phosphate + AICAR | cytosol | 2.4.2.-, 4.1.3.-, 4.3.2.10 | peg.1014 and peg.1869 | -
D-erythro-1-(Imidazol-4-yl)glycerol 3-phosphate hydro-lyase | D-erythro-imidazol-glycerol-phosphate => H2O + imidazole acetol-phosphate | cytosol | 4.2.1.19 | peg.1013 | -

Genes: peg.658, peg.2240, peg.628, peg.1012, peg.1010, peg.1011, peg.1868, peg.1013, peg.1014, peg.1869